AGORA 1.03 Fusobacterium gonidiaformans 3-1-5R: Glyoxylate and dicarboxylate metabolism
Organism: Fusobacterium gonidiaformans 3-1-5R
6 reactions and 2 genes.

1. formamidase (FORAMD), EC 3.5.1.49
   Formamide + Water → Formate + Ammonium  (cytosol)

2. Glycolaldehyde Dehydrogenase (GCALDD), EC 1.2.1.21
   glycolaldehyde + Water + Nicotinamide adenine dinucleotide → glycolate + 2 proton + Nicotinamide adenine dinucleotide - reduced  (cytosol)

3. Glycolate dehydrogenase (NAD) (GLYCLTDxr)
   glycolate + Nicotinamide adenine dinucleotide ⇌ glyoxylate + proton + Nicotinamide adenine dinucleotide - reduced  (cytosol)

4. glyoxalate carboligase (GLXCL), EC 4.1.1.47
   2 glyoxylate + proton → 2-Hydroxy-3-oxopropanoate + carbon dioxide  (cytosol)

5. tartronate semialdehyde reductase (TRSARr), EC 1.1.1, 1.1.1.60
   2-Hydroxy-3-oxopropanoate + proton + Nicotinamide adenine dinucleotide - reduced ⇌ D-glycerate + Nicotinamide adenine dinucleotide  (cytosol)

6. L(+)-tartrate dehydratase (TARTD), EC 4.2.1.32
   L-tartrate → Water + Oxaloacetate  (cytosol)
   Genes: 469605.3.peg.728 and 469605.3.peg.729